Pentose phosphate pathway in Clostridioides difficile R20291
Subsystem of Clostridium_difficile_R20291_SEED_model (csbl/Jenior_CdifficileGENRE_2021), a genome-scale metabolic model of Clostridioides difficile R20291. It holds 11 reactions and 19 genes.
The model file names no subsystems; reactions are grouped by the subsystem or pathway that their identifiers have in BiGG, VMH, KEGG or MetaCyc, so a group may be only a fragment of its pathway.

- 2-Keto-3-deoxy-6-phosphogluconate ⇌ Pyruvate + Glyceraldehyde3-phosphate in the cytosol_0. 2 dehydro 3 deoxy D gluconate 6 phosphate D glyceraldehyde 3 phosphate lyase (EC 4.1.2.-, 4.1.2.14), encoded by 645463.3.peg.3700 and 645463.3.peg.3700.
- Glyceraldehyde3-phosphate + Sedoheptulose7-phosphate ⇌ D-fructose-6-phosphate + D-Erythrose4-phosphate in the cytosol_0. sedoheptulose 7 phosphate D glyceraldehyde 3 phosphate glyceronetransferase (EC 2.2.1.2), encoded by 645463.3.peg.3111 or 645463.3.peg.2158 or 645463.3.peg.2366.
- deoxyribose-5-phosphate ⇌ Acetaldehyde + Glyceraldehyde3-phosphate in the cytosol_0. 2 deoxy D ribose 5 phosphate acetaldehyde lyase D glyceraldehyde 3 phosphate forming (EC 4.1.2.4), encoded by 645463.3.peg.1428.
- Glyceraldehyde3-phosphate + Sedoheptulose7-phosphate ⇌ ribose-5-phosphate + D-Xylulose5-phosphate in the cytosol_0. Sedoheptulose 7 phosphate D glyceraldehyde 3 phosphate glycolaldehyde transferase (EC 2.2.1.1), encoded by (645463.3.peg.3498 or 645463.3.peg.2358) or (645463.3.peg.2359 or 645463.3.peg.3499).
- ATP + D-Ribose ⇌ ADP + H+ + ribose-5-phosphate in the cytosol_0. ATP:D-ribose 5-phosphotransferase (EC 2.7.1.15), encoded by 645463.3.peg.319.
- ATP + ribose-5-phosphate ⇌ AMP + H+ + PRPP in the cytosol_0. ATP D ribose 5 phosphate diphosphotransferase (EC 2.7.6.1), encoded by 645463.3.peg.3556.
- Ribose 1-phosphate ⇌ ribose-5-phosphate in the cytosol_0. D-Ribose 1,5-phosphomutase (EC 5.4.2.2, 5.4.2.7), encoded by 645463.3.peg.1128 or (645463.3.peg.3144 or 645463.3.peg.2244).
- D-Ribulose5-phosphate ⇌ D-Xylulose5-phosphate in the cytosol_0. D-Ribulose-5-phosphate 3-epimerase (EC 5.1.3.1), encoded by (645463.3.peg.3114 or 645463.3.peg.2621 or 645463.3.peg.2356) or 645463.3.peg.239.
- ATP + Glycerate ⇌ ADP + H+ + 2-Phospho-D-glycerate in the cytosol_0. ATP R glycerate 2 phosphotransferase (EC 2.7.1.-, 2.7.1.165, 2.7.1.31), encoded by 645463.3.peg.1272.
- deoxyribose-1-phosphate ⇌ deoxyribose-5-phosphate in the cytosol_0. 2-Deoxy-D-ribose 1-phosphate 1,5-phosphomutase (EC 5.4.2.7), encoded by 645463.3.peg.1128.
- ADP + H+ + deoxyribose-5-phosphate ⇌ ATP + Thyminose in the cytosol_0. Deoxyribokinase (EC 2.7.1.15), encoded by 645463.3.peg.319.